Tryptophan metabolism in Streptococcus mutans OMZ175
Subsystem of 857099.9 (emmamglass/PATHGENN), a genome-scale metabolic model of Streptococcus mutans OMZ175. It holds 5 reactions and 6 genes.
The model file names no subsystems; reactions are grouped by the subsystem or pathway that their identifiers have in BiGG, VMH, KEGG or MetaCyc, so a group may be only a fragment of its pathway.
The model names genes by KEGG entries, such as mmai:sS8_3505. These are probably homologs, not this organism's own genes.

1. 2-Aminomuconate Aminohydrolase (rxn02743_c), EC 3.5.99.5
   o-Aminomuconate + H2O -> 4-Oxalocrotonate + NH3  (cytosol)
   Genes: mmai:sS8_3505

2. Indole Acetamide Hydrolase (rxn38702_c), EC 3.5.1.4
   Indole-3-acetamide + H2O -> Indoleacetate + NH3  (cytosol)
   Genes: smut:SMUGS5_05405 or lagg:B0E33_10030 or vei:Veis_0353 or fbt:D770_25305

3. Arylformamidase (rxn34212_c), EC 3.5.1.9
   N-Formylkynurenine + H2O <-> L-Kynurenine + Formate + H+  (cytosol)
   Genes: smu:SMU_1172c

4. Aryl-formylamine amidohydrolase (rxn03362_c), EC 3.5.1.9
   5-Hydroxy-N-formylkynurenine + H2O <-> 5-Hydroxykynurenine + Formate + H+  (cytosol)
   Genes: smu:SMU_1172c

5. N-Formylanthranilate amidohydrolase (rxn00729_c), EC 3.5.1.9
   Formylanthranilate + H2O <-> Formate + H+ + Anthranilate  (cytosol)
   Genes: smu:SMU_1172c